Miscellaneous in Streptococcus agalactiae GB00300
Subsystem of AGORA2 Streptococcus agalactiae GB00300, a genome-scale metabolic model of Streptococcus agalactiae GB00300, version 2.01. It holds 8 reactions and 10 genes.

reaction | equation | compartment | EC | gene rule | PMID
D-Glyceraldehyde 3-phosphate phosphatase | L-arginine + Glyceraldehyde 3-phosphate <-> proton + L-N2-(2-Carboxyethyl)arginine + hydrogenphosphate | cytosol | - | murA or SAG0324_RS118740 or SAG0324_RS118855 or murA | -
Carboxylic Acid Dissociation | Carbon dioxide + Water <-> proton + Bicarbonate | cytosol | 4.2.1.1 | SAG0324_RS117845 or (QOR44_RS02155 or QOR44_RS00825) | -
alcohol:NAD+ oxidoreductase | 2-Hydroxymethylnaphthalene + Nicotinamide adenine dinucleotide <-> 2-Naphthaldehyde + proton + Nicotinamide adenine dinucleotide - reduced | cytosol | - | SAG0324_RS115615 or QOR44_RS07990 or SAG0324_RS115620 | -
alcohol:NAD+ oxidoreductase | 1-Hydroxymethylnaphthalene + Nicotinamide adenine dinucleotide <-> 1-Naphthaldehyde + proton + Nicotinamide adenine dinucleotide - reduced | cytosol | - | QOR44_RS07990 or SAG0324_RS115620 or SAG0324_RS115615 | -
primary_alcohol:NAD+ oxidoreductase | Primary alcohol + Nicotinamide adenine dinucleotide <-> Aldehyde + proton + Nicotinamide adenine dinucleotide - reduced | cytosol | - | SAG0324_RS115620 or QOR44_RS07990 or SAG0324_RS115615 | -
Secondary_alcohol:NAD+ oxidoreductase | Secondary alcohol + Nicotinamide adenine dinucleotide <-> proton + Ketone + Nicotinamide adenine dinucleotide - reduced | cytosol | - | SAG0324_RS115615 or QOR44_RS07990 or SAG0324_RS115620 | -
CTP:D-Tagatose 6-Phosphate 1-Phosphotransferase | D-tagatofuranose 6-phosphate(2-) + CTP <-> D-tagatofuranose 1,6-bisphosphate(4-) + CDP + proton | cytosol | - | SAG0324_RS121255 | -
ITP:D-Tagatose 6-Phosphate 1-Phosphotransferase | D-tagatofuranose 6-phosphate(2-) + ITP(3-) <-> D-tagatofuranose 1,6-bisphosphate(4-) + proton + IDP(3-) | cytosol | - | SAG0324_RS121255 | -

Genes: murA, SAG0324_RS118740, SAG0324_RS118855, SAG0324_RS117845, QOR44_RS02155, QOR44_RS00825, SAG0324_RS115615, QOR44_RS07990, SAG0324_RS115620, SAG0324_RS121255